De Novo Triacylglycerol Biosynthesis TG(15:0/15:0/16:0) (SMP0095877, PW096900)

Organism: Drosophila melanogaster
Category: Metabolic

Summary
A triglyceride (TG, triacylglycerol, TAG, or triacylglyceride) is an ester derived from glycerol and three fatty acids. Triglycerides are the main constituents of body fat in humans and other animals, as well as vegetable fat (Wikipedia). De novo biosynthesis of triglycerides is also known as the phosphatidic acid pathway. All membrane-localized enzymes are coloured dark green in the image. First, dihydroxyacetone phosphate (or glycerone phosphate) from glycolysis is used by the cytoplasmic enzyme glycerol-3-phosphate dehydrogenase [NAD(+)] to synthesize sn-glycerol 3-phosphate. Second, the mitochondrial outer membrane enzyme glycerol-3-phosphate acyltransferase esterifies an acyl-group to the sn-1 position of sn-glycerol 3-phosphate to form 1-acyl-sn-glycerol 3-phosphate (lysophosphatidic acid or LPA). The next three steps are localized to the endoplasmic reticulum membrane. The enzyme 1-acyl-sn-glycerol-3-phosphate acyltransferase converts LPA into phosphatidic acid (1,2-diacyl-sn-glycerol 3-phosphate) by esterifying an acyl-group to the sn-2 position of the glycerol backbone. Next, phosphatidate phosphatase catalyzes the conversion of phosphatidic acid into diacylglycerol. Last, the enzyme diacylglycerol O-acyltransferase synthesizes triacylglycerol from diacylglycerol and a fatty acyl-CoA.

Reactions
1. NADH + Dihydroxyacetone phosphate + Hydrogen Ion => NAD + Glycerol 3-phosphate; catalyst: Glycerol-3-phosphate dehydrogenase [NAD(+)], cytoplasmic (Gpdh)
2. Pentadecanoyl-CoA + Glycerol 3-phosphate => Coenzyme A + LPA(15:0/0:0); catalyst: BcDNA.GH07066 (mino)
3. Transport: LPA(15:0/0:0) [Mitochondrial Outer Membrane] => LPA(15:0/0:0) [Endoplasmic Reticulum Membrane]
4. Pentadecanoyl-CoA + LPA(15:0/0:0) => Coenzyme A + PA(15:0/15:0); catalyst: 1-acyl-sn-glycerol-3-phosphate acyltransferase (Agpat1)
5. Water + PA(15:0/15:0) => Phosphate + DG(15:0/15:0/0:0); catalyst: Phosphatidate phosphatase (wun)
6. Palmityl-CoA + DG(15:0/15:0/0:0) => Coenzyme A + TG(15:0/15:0/16:0); catalyst: O-acyltransferase (CG8112)

Linked pathways
Glycolysis via Dihydroxyacetone phosphate

Proteins
Putative phosphatidate phosphatase (wun, Q9V576); BcDNA.GH07066 (mino, Q9Y137); O-acyltransferase (CG8112, Q8MYW9); 1-acyl-sn-glycerol-3-phosphate acyltransferase (Agpat1, Q9VYJ4); Glycerol-3-phosphate dehydrogenase [NAD(+)], cytoplasmic (Gpdh, Q9VML0)

Metabolites
Coenzyme A; DG(15:0/15:0/0:0); Dihydroxyacetone phosphate; Glycerol 3-phosphate; Hydrogen Ion; LPA(15:0/0:0); NAD; NADH; PA(15:0/15:0); Palmityl-CoA; Pentadecanoyl-CoA; Phosphate; TG(15:0/15:0/16:0); Water